Methylglyoxal Metabolism in Escherichia coli str. K-12 substr. MG1655
Subsystem of iJO1366 (dn8-bit/Muacc), a genome-scale metabolic model of Escherichia coli str. K-12 substr. MG1655. It holds 9 reactions and 8 genes.

reaction | equation | compartment | EC | gene rule | PMID
methylglyoxal synthase | Dihydroxyacetone phosphate -> Methylglyoxal + Phosphate | cytoplasm | 4.2.3.3 | mgsA [b0963] | -
L-Lactaldehyde:NADP+ 1-oxidoreductase | H+ + NADPH + Methylglyoxal -> NADP+ + L-Lactaldehyde | cytoplasm | 1.1.1.21 | - | -
glyoxalase III | H2O + Methylglyoxal -> H+ + D-Lactate | cytoplasm | 4.2.1.130 | - | -
lactoylglutathione lyase | Reduced glutathione + Methylglyoxal -> (R)-S-Lactoylglutathione | cytoplasm | 4.4.1.5 | gloA [b1651] | -
hydroxyacylglutathione hydrolase | (R)-S-Lactoylglutathione + H2O -> H+ + Reduced glutathione + D-Lactate | cytoplasm | 3.1.2.6 | gloB [b0212] | -
D-Lactaldehyde:NAD+ 1-oxidoreductase | H+ + NADH + Methylglyoxal -> NAD+ + D-Lactaldehyde | cytoplasm | 1.1.1.21 | gldA [b3945] | -
lacaldehyde reductase (R-propane-1,2-diol forming) | H+ + D-Lactaldehyde + NADH <-> NAD+ + (R)-Propane-1,2-diol | cytoplasm | 1.1.1.77 | - | -
aldose reductase (methylglyoxal) | H+ + NADPH + Methylglyoxal -> NADP+ + Acetol | cytoplasm | 1.1.1, 1.1.1.- | ((dkgA [b3012] or dkgB [b0207]) or yeaE [b1781]) or gpr [b3001] | -
Aminoacetone:oxygen oxidoreductase(deaminating)(flavin-containing) | Aminoacetone + H2O + O2 -> Hydrogen peroxide + Ammonium + Methylglyoxal | cytoplasm | 1.4.3.21, 1.4.3.4, 1.4.3.6 | - | -

Genes: mgsA, gloB, gloA, gldA, dkgA, dkgB, yeaE, gpr